Path2Models BMID000000142085: Glycerolipid metabolism
Organism: Salmonella enterica subsp. enterica serovar Heidelberg str. B182
12 reactions and 21 genes.
The model assigns no subsystems; reactions are grouped by the KEGG pathway of their KEGG reaction, so a group may be only a fragment of its pathway. Arrows are two-way because the pipeline did not curate directions.

- H(+) + 3-phospho-D-glycerate + ADP <=> D-glycerate + ATP in the intracellular. ATP:(R)-glycerate 3-phosphotransferase (EC 2.7.1.31), encoded by SU5_01218 or SU5_03449 or SU5_03740 or MetaCyc_GH9O_3032_MONOMER.
- 3-[alpha-D-galactosyl-(1->6)-beta-D-galactosyl]-1,2-diacyl-sn-glycerol + H2O <=> D-galactopyranose + 1,2-diacyl-3-beta-D-galactosyl-sn-glycerol in the intracellular. Digalactosyl-diacylglycerol galactohydrolase (EC 3.2.1.22), encoded by SU5_0373.
- H(+) + ADP + glycerone phosphate <=> ATP + glycerone in the intracellular. ATP:glycerone phosphotransferase (EC 2.7.1.29), no gene assigned.
- H(+) + NADH(2-) + glycerone <=> NAD(+) + alditol in the intracellular. glycerol:NAD+ 2-oxidoreductase (EC 1.1.1.1, 1.1.1.14, 1.1.1.287, 1.1.1.6, 1.1.99.22), encoded by SU5_0207 or SU5_04004 or MetaCyc_GH9O_4373_MONOMER or MetaCyc_GH9O_5081_MONOMER.
- H(+) + sn-glycerol 3-phosphate(2-) + ADP <=> ATP + alditol in the intracellular. ATP:glycerol 3-phosphotransferase (EC 2.7.1.30), encoded by SU5_0183 or MetaCyc_GH9O_5051_MONOMER.
- H(+) + glycerone + NADPH <=> NADP(+) + alditol in the intracellular. glycerol:NADP+ 2-oxidoreductase (glycerone-forming) (EC 1.1.1.-, 1.1.1.156), encoded by SU5_0207 or SU5_04004.
- H2O + sn-glycerol 3-phosphate(2-) <=> alditol + phosphate in the intracellular. sn-glycerol-3-phosphate phosphohydrolase (EC 3.1.3.21), encoded by SU5_0183.
- a 1,2-diacylglycerol-3-phosphate + CoA <=> 1-acyl-sn-glycerol 3-phosphate + acyl-CoA in the intracellular. acyl-CoA:1-acyl-sn-glycerol-3-phosphate 2-O-acyltransferase (EC 2.3.1.51), encoded by SU5_03669 or MetaCyc_GH9O_3953_MONOMER.
- CoA + 1-acyl-sn-glycerol 3-phosphate <=> acyl-CoA + sn-glycerol 3-phosphate(2-) in the intracellular. acyl-CoA:sn-glycerol-3-phosphate 1-O-acyltransferase (EC 2.3.1.15), encoded by SU5_01818 or SU5_0311 or SU5_03703 or MetaCyc_GH9O_3992_MONOMER or MetaCyc_GH9O_5207_MONOMER.
- Diglucosyl-diacylglycerol + sn-glycerol 3-phosphate(2-) <=> Glycerophosphoglycoglycerolipid + 1,2-diacyl-sn-glycerol in the intracellular. Phosphatidylglycerol:membrane-derived-oligosaccharide-D-glucose glycerophosphotransferase (EC 2.7.8.20), encoded by SU5_0583.
- H(+) + a 1,2-diacylglycerol-3-phosphate + ADP <=> ATP + 1,2-diacyl-sn-glycerol in the intracellular. ATP:1,2-diacylglycerol 3-phosphotransferase (EC 2.7.1.107), encoded by SU5_0312 or MetaCyc_GH9O_5208_MONOMER.
- 1,2-diacyl-sn-glycerol + phosphate <=> a 1,2-diacylglycerol-3-phosphate + H2O in the intracellular. 1,2-diacyl-sn-glycerol 3-phosphate phosphohydrolase (EC 3.1.3.4, 3.1.3.81), encoded by SU5_0312.